# De Novo Triacylglycerol Biosynthesis TG(a-21:0/19:0/10:0) (PW147914)

Organism: Mus musculus
Category: Metabolic
Propagated by homology from PW039001

## Summary
A triglyceride (TG, triacylglycerol, TAG, or triacylglyceride) is an ester derived from glycerol and three fatty acids. Triglycerides are the main constituents of body fat in humans and other animals, as well as vegetable fat. They are also present in the blood to enable the bidirectional transference of adipose fat and blood glucose from the liver, and are a major component of human skin oils. (Wikipedia) De novo biosynthesis of triglycerides is also known as the phosphatidic acid pathway, and it is mainly associated with the liver and adipose tissue. All membrane-localized enzymes are coloured dark green in the image. First, dihydroxyacetone phosphate (or glycerone phosphate) from glycolysis is used by the cytosolic enzyme glycerol-3-phosphate dehydrogenase [NAD(+)] to synthesize sn-glycerol 3-phosphate. Second, the mitochondrial outer membrane enzyme glycerol-3-phosphate acyltransferase esterifies an acyl-group to the sn-1 position of sn-glycerol 3-phosphate to form 1-acyl-sn-glycerol 3-phosphate (lysophosphatidic acid or LPA). The next three steps are localized to the endoplasmic reticulum membrane. The enzyme 1-acyl-sn-glycerol-3-phosphate acyltransferase converts LPA into phosphatidic acid (1,2-diacyl-sn-glycerol 3-phosphate) by esterifying an acyl-group to the sn-2 position of the glycerol backbone. Next, magnesium-dependent phosphatidate phosphatase catalyzes the conversion of phosphatidic acid into diacylglycerol. Last, the enzyme diacylglycerol O-acyltransferase synthesizes triacylglycerol from diacylglycerol and a fatty acyl-CoA.

## Proteins
Glycerol-3-phosphate dehydrogenase [NAD(+)], cytoplasmic (Gpd1, P13707)

## Metabolites
Anteisoheneicosanoyl-CoA; Coenzyme A; Decanoyl-CoA; DG(a-21:0/19:0/0:0); Dihydroxyacetone phosphate; Glycerol 3-phosphate; Hydrogen Ion; LysoPA(a-21:0/0:0); NAD; NADH; Nonadecanoyl-CoA; PA(a-21:0/19:0); Phosphate; TG(a-21:0/19:0/10:0); Water

## Reactions among these elements
1. Dihydroxyacetone phosphate + NADH => Glycerol 3-phosphate + NAD; catalysed by Glycerol-3-phosphate dehydrogenase [NAD(+)], cytoplasmic (Gpd1)
2. Anteisoheneicosanoyl-CoA + Glycerol 3-phosphate => Coenzyme A + LysoPA(a-21:0/0:0); catalysed by Glycerol-3-phosphate acyltransferase (Gpam)
3. LysoPA(a-21:0/0:0) + Nonadecanoyl-CoA => Coenzyme A + PA(a-21:0/19:0); catalysed by 1-Acyl-sn-glycerol-3-phosphate acyltransferase
4. PA(a-21:0/19:0) + Water => DG(a-21:0/19:0/0:0) + Phosphate; catalysed by Phosphatidate phosphatase
5. DG(a-21:0/19:0/0:0) + Decanoyl-CoA => TG(a-21:0/19:0/10:0) + Coenzyme A; catalysed by Diacylglycerol O-acyltransferase